LINOLEATE METABOLISM in an organism or community that the file does not name
Subsystem of Skeletal Muscle ['T1(81414)'] (ACabbia/tissueModels-distance), a genome-scale metabolic model of an organism or community that the file does not name. It holds 4 reactions and 2 genes.
The model file names no subsystems; reactions are grouped by the subsystem or pathway that their identifiers have in BiGG, VMH, KEGG or MetaCyc, so a group may be only a fragment of its pathway.

1. RE3258 (RE3258C)
   vernolic acid + water ⇌ 12,13-hydroxyoctadec-9(Z)-enoate  (cytoplasm)
   Genes: HGNC:3402

2. RE3258 (RE3258R)
   vernolic acid + water ⇌ 12,13-hydroxyoctadec-9(Z)-enoate  (endoplasmic reticulum)
   Genes: HGNC:3401

3. RE3259 (RE3259C), EC 3.3.2.-
   9(10)-EpOME + water ⇌ 9,10-hydroxyoctadec-12(Z)-enoate  (cytoplasm)
   Genes: HGNC:3402

4. RE3259 (RE3259R), EC 3.3.2.-
   9(10)-EpOME + water ⇌ 9,10-hydroxyoctadec-12(Z)-enoate  (endoplasmic reticulum)
   Genes: HGNC:3401